Cardiolipin Biosynthesis CL(18:4(6Z,9Z,12Z,15Z)/22:5(4Z,7Z,10Z,13Z,16Z)/20:5(5Z,8Z,11Z,14Z,17Z)/22:6(4Z,7Z,10Z,13Z,16Z,19Z)) (SMP0339920)

Organism: Mus musculus
Category: Metabolite Pathway / Metabolic

Reactions among these elements
1. Dihydroxyacetone phosphate + NADH => Glycerol 3-phosphate + NAD; catalysed by Glycerol-3-phosphate dehydrogenase [NAD(+)], cytoplasmic (Gpd1)
2. Stearidonoyl-CoA + Glycerol 3-phosphate => Coenzyme A + LysoPA(18:4(6Z,9Z,12Z,15Z)/0:0); catalysed by Glycerol-3-phosphate acyltransferase (Gpam)
3. LysoPA(18:4(6Z,9Z,12Z,15Z)/0:0) + Osbondoyl-CoA => Coenzyme A + PA(18:4(6Z,9Z,12Z,15Z)/22:5(4Z,7Z,10Z,13Z,16Z)); catalysed by 1-Acyl-sn-glycerol-3-phosphate acyltransferase epsilon

Proteins
Glycerol-3-phosphate dehydrogenase [NAD(+)], cytoplasmic (Gpd1, P13707); Glycerol-3-phosphate dehydrogenase [NAD(+)], cytoplasmic (Gpd1, Q5DTS5); 1-Acyl-sn-glycerol-3-phosphate acyltransferase epsilon (Agpat5, Q9D1E8); 1-acyl-sn-glycerol-3-phosphate acyltransferase epsilon (Agpat5, Q8CGN6); Phosphatidate cytidylyltransferase 2 (Cds2, Q99L43); Phosphatidate cytidylyltransferase 2 (Cds2, Q6NSU1); CDP-diacylglycerol--glycerol-3-phosphate 3-phosphatidyltransferase, mitochondrial (Pgs1, Q8BHF7); CDP-diacylglycerol--glycerol-3-phosphate 3-phosphatidyltransferase, mitochondrial (Pgs1, Q8R4R7); Phosphatidylglycerophosphatase and protein-tyrosine phosphatase 1 (Ptpmt1, Q66GT5); Phosphatidylglycerophosphatase and protein-tyrosine phosphatase 1 (Ptpmt1, Q9D622); Glycerol-3-phosphate acyltransferase; Cardiolipin synthase

Genes in the diagram
Gpam, Crls1

Metabolites
Coenzyme A; Cytidine monophosphate; Cytidine triphosphate; Dihydroxyacetone phosphate; Glycerol 3-phosphate; Hydrogen Ion; LysoPA(18:4(6Z,9Z,12Z,15Z)/0:0); NAD; NADH; Osbondoyl-CoA; PA(18:4(6Z,9Z,12Z,15Z)/22:5(4Z,7Z,10Z,13Z,16Z)); PG(16:0/16:0); Phosphate; Pyrophosphate; Stearidonoyl-CoA; Water

Summary
Cardiolipin (CL) is an important component of the inner mitochondrial membrane where it constitutes about 20% of the total lipid composition. It is essential for the optimal function of numerous enzymes that are involved in mitochondrial energy metabolism (Wikipedia). Cardiolipin biosynthesis occurs mainly in the mitochondria, but there also exists an alternative synthesis route for CDP-diacylglycerol that takes place in the endoplasmic reticulum. This second route may supplement this pathway. All membrane-localized enzymes are coloured dark green in the image. First, dihydroxyacetone phosphate (or glycerone phosphate) from glycolysis is used by the cytosolic enzyme glycerol-3-phosphate dehydrogenase [NAD(+)] to synthesize sn-glycerol 3-phosphate. Second, the mitochondrial outer membrane enzyme glycerol-3-phosphate acyltransferase esterifies an acyl-group to the sn-1 position of sn-glycerol 3-phosphate to form 1-acyl-sn-glycerol 3-phosphate (lysophosphatidic acid or LPA). Third, the enzyme 1-acyl-sn-glycerol-3-phosphate acyltransferase converts LPA into phosphatidic acid (PA or 1,2-diacyl-sn-glycerol 3-phosphate) by esterifying an acyl-group to the sn-2 position of the glycerol backbone. PA is then transferred to the inner mitochondrial membrane to continue cardiolipin synthesis. Fourth, magnesium-dependent phosphatidate cytidylyltransferase catalyzes the conversion of PA into CDP-diacylglycerol. Fifth, CDP-diacylglycerol--glycerol-3-phosphate 3-phosphatidyltransferase synthesizes phosphatidylglycerophosphate (PGP). Sixth, phosphatidylglycerophosphatase and protein-tyrosine phosphatase dephosphorylates PGP to form phosphatidylglycerol (PG). Last, cardiolipin synthase catalyzes the synthesis of cardiolipin by transferring a phosphatidyl group from a second CDP-diacylglycerol to PG. It requires a divalent metal cation cofactor.

References
PMID 3027100, PMID 3755721, PMID 3015943, PMID 1721057, PMID 16682971, PMID 16141072